A KEGG organism pathway
Organism: Brachyspira pilosicoli WesB (Prokaryotes > Bacteria > Spirochaetota > Brachyspira)
Projected from a reference pathway through KEGG orthologs, so not all of it need apply to this organism.

Reaction sequence 1
Step 1: Acetyl-[acyl-carrier protein] + Malonyl-[acyl-carrier protein] => Acetoacetyl-[acp]. Acetyl-[acyl-carrier protein] + Malonyl-[acyl-carrier protein] <=> Acetoacetyl-[acp] + CO2 + Acyl-carrier protein (R04355, EC 2.3.1.179). Catalysed by 3-oxoacyl-[acyl-carrier-protein] synthase II: WESB_1833.
Step 2: Acetoacetyl-[acp] => (3R)-3-Hydroxybutanoyl-[acyl-carrier protein]. (3R)-3-Hydroxybutanoyl-[acyl-carrier protein] + NADP+ <=> Acetoacetyl-[acp] + NADPH + H+ (R04533, EC 1.1.1.100). Catalysed by 3-oxoacyl-[acyl-carrier protein] reductase: WESB_1835.
Step 3: (3R)-3-Hydroxybutanoyl-[acyl-carrier protein] => But-2-enoyl-[acyl-carrier protein]. (3R)-3-Hydroxybutanoyl-[acyl-carrier protein] <=> But-2-enoyl-[acyl-carrier protein] + H2O (R04428, EC 4.2.1.59). Catalysed by 3-hydroxyacyl-[acyl-carrier-protein] dehydratase: WESB_2091.
Step 4: But-2-enoyl-[acyl-carrier protein] => Butyryl-[acp]. Butyryl-[acp] + NAD+ <=> But-2-enoyl-[acyl-carrier protein] + NADH + H+ (R04429, EC 1.3.1.9). Catalysed by enoyl-[acyl-carrier protein] reductase / trans-2-enoyl-CoA reductase (NAD+): WESB_2159.
Step 5: Butyryl-[acp] + Malonyl-[acyl-carrier protein] => 3-Oxohexanoyl-[acp]. Butyryl-[acp] + Malonyl-[acyl-carrier protein] <=> 3-Oxohexanoyl-[acp] + CO2 + Acyl-carrier protein (R04952, EC 2.3.1.179). Catalysed by 3-oxoacyl-[acyl-carrier-protein] synthase II: WESB_1833.
Step 6: 3-Oxohexanoyl-[acp] => (3R)-3-Hydroxyhexanoyl-[acyl-carrier protein]. (3R)-3-Hydroxyhexanoyl-[acyl-carrier protein] + NADP+ <=> 3-Oxohexanoyl-[acp] + NADPH + H+ (R04953, EC 1.1.1.100). Catalysed by 3-oxoacyl-[acyl-carrier protein] reductase: WESB_1835.
Step 7: (3R)-3-Hydroxyhexanoyl-[acyl-carrier protein] => trans-Hex-2-enoyl-[acp]. (3R)-3-Hydroxyhexanoyl-[acyl-carrier protein] <=> trans-Hex-2-enoyl-[acp] + H2O (R04954, EC 4.2.1.59). Catalysed by 3-hydroxyacyl-[acyl-carrier-protein] dehydratase: WESB_2091.
Step 8: trans-Hex-2-enoyl-[acp] => Hexanoyl-[acp]. Hexanoyl-[acp] + NAD+ <=> trans-Hex-2-enoyl-[acp] + NADH + H+ (R04955, EC 1.3.1.9). Catalysed by enoyl-[acyl-carrier protein] reductase / trans-2-enoyl-CoA reductase (NAD+): WESB_2159.
Step 9: Hexanoyl-[acp] + Malonyl-[acyl-carrier protein] => 3-Oxooctanoyl-[acp]. Hexanoyl-[acp] + Malonyl-[acyl-carrier protein] <=> 3-Oxooctanoyl-[acp] + CO2 + Acyl-carrier protein (R04957, EC 2.3.1.179). Catalysed by 3-oxoacyl-[acyl-carrier-protein] synthase II: WESB_1833.
Step 10: 3-Oxooctanoyl-[acp] => (3R)-3-Hydroxyoctanoyl-[acyl-carrier protein]. (3R)-3-Hydroxyoctanoyl-[acyl-carrier protein] + NADP+ <=> 3-Oxooctanoyl-[acp] + NADPH + H+ (R04536, EC 1.1.1.100). Catalysed by 3-oxoacyl-[acyl-carrier protein] reductase: WESB_1835.
Step 11: (3R)-3-Hydroxyoctanoyl-[acyl-carrier protein] => trans-Oct-2-enoyl-[acp]. (3R)-3-Hydroxyoctanoyl-[acyl-carrier protein] <=> trans-Oct-2-enoyl-[acp] + H2O (R04537, EC 4.2.1.59). Catalysed by 3-hydroxyacyl-[acyl-carrier-protein] dehydratase: WESB_2091.
Step 12: trans-Oct-2-enoyl-[acp] => Octanoyl-[acp]. Octanoyl-[acp] + NAD+ <=> trans-Oct-2-enoyl-[acp] + NADH + H+ (R04958, EC 1.3.1.9). Catalysed by enoyl-[acyl-carrier protein] reductase / trans-2-enoyl-CoA reductase (NAD+): WESB_2159.
Step 13: Octanoyl-[acp] + Malonyl-[acyl-carrier protein] => 3-Oxodecanoyl-[acp]. Octanoyl-[acp] + Malonyl-[acyl-carrier protein] <=> 3-Oxodecanoyl-[acp] + CO2 + Acyl-carrier protein (R04960, EC 2.3.1.179). Catalysed by 3-oxoacyl-[acyl-carrier-protein] synthase II: WESB_1833.
Step 14: 3-Oxodecanoyl-[acp] => (3R)-3-Hydroxydecanoyl-[acyl-carrier protein]. (3R)-3-Hydroxydecanoyl-[acyl-carrier protein] + NADP+ <=> 3-Oxodecanoyl-[acp] + NADPH (R04534, EC 1.1.1.100). Catalysed by 3-oxoacyl-[acyl-carrier protein] reductase: WESB_1835.
Step 15: (3R)-3-Hydroxydecanoyl-[acyl-carrier protein] => trans-Dec-2-enoyl-[acp]. (3R)-3-Hydroxydecanoyl-[acyl-carrier protein] <=> trans-Dec-2-enoyl-[acp] + H2O (R04535, EC 4.2.1.59). Catalysed by 3-hydroxyacyl-[acyl-carrier-protein] dehydratase: WESB_2091.
Step 16: trans-Dec-2-enoyl-[acp] => Decanoyl-[acp]. Decanoyl-[acp] + NAD+ <=> trans-Dec-2-enoyl-[acp] + NADH + H+ (R04961, EC 1.3.1.9). Catalysed by enoyl-[acyl-carrier protein] reductase / trans-2-enoyl-CoA reductase (NAD+): WESB_2159.
Step 17: Decanoyl-[acp] + Malonyl-[acyl-carrier protein] => 3-Oxododecanoyl-[acp]. Decanoyl-[acp] + Malonyl-[acyl-carrier protein] <=> 3-Oxododecanoyl-[acp] + CO2 + Acyl-carrier protein (R04963, EC 2.3.1.179). Catalysed by 3-oxoacyl-[acyl-carrier-protein] synthase II: WESB_1833.
Step 18: 3-Oxododecanoyl-[acp] => (3R)-3-Hydroxydodecanoyl-[acyl-carrier protein]. (3R)-3-Hydroxydodecanoyl-[acyl-carrier protein] + NADP+ <=> 3-Oxododecanoyl-[acp] + NADPH + H+ (R04964, EC 1.1.1.100). Catalysed by 3-oxoacyl-[acyl-carrier protein] reductase: WESB_1835.
Step 19: (3R)-3-Hydroxydodecanoyl-[acyl-carrier protein] => trans-Dodec-2-enoyl-[acp]. (3R)-3-Hydroxydodecanoyl-[acyl-carrier protein] <=> trans-Dodec-2-enoyl-[acp] + H2O (R04965, EC 4.2.1.59). Catalysed by 3-hydroxyacyl-[acyl-carrier-protein] dehydratase: WESB_2091.
Step 20: trans-Dodec-2-enoyl-[acp] => Dodecanoyl-[acyl-carrier protein]. Dodecanoyl-[acyl-carrier protein] + NAD+ <=> trans-Dodec-2-enoyl-[acp] + NADH + H+ (R04724, EC 1.3.1.9). Catalysed by enoyl-[acyl-carrier protein] reductase / trans-2-enoyl-CoA reductase (NAD+): WESB_2159.
Step 21: Dodecanoyl-[acyl-carrier protein] + Malonyl-[acyl-carrier protein] => 3-Oxotetradecanoyl-[acp]. Dodecanoyl-[acyl-carrier protein] + Malonyl-[acyl-carrier protein] <=> 3-Oxotetradecanoyl-[acp] + CO2 + Acyl-carrier protein (R04726, EC 2.3.1.179). Catalysed by 3-oxoacyl-[acyl-carrier-protein] synthase II: WESB_1833.
Step 22: 3-Oxotetradecanoyl-[acp] => (3R)-3-Hydroxytetradecanoyl-[acyl-carrier protein]. (3R)-3-Hydroxytetradecanoyl-[acyl-carrier protein] + NADP+ <=> 3-Oxotetradecanoyl-[acp] + NADPH + H+ (R04566, EC 1.1.1.100). Catalysed by 3-oxoacyl-[acyl-carrier protein] reductase: WESB_1835.
Step 23: (3R)-3-Hydroxytetradecanoyl-[acyl-carrier protein] => trans-Tetradec-2-enoyl-[acp]. (3R)-3-Hydroxytetradecanoyl-[acyl-carrier protein] <=> trans-Tetradec-2-enoyl-[acp] + H2O (R04568, EC 4.2.1.59). Catalysed by 3-hydroxyacyl-[acyl-carrier-protein] dehydratase: WESB_2091.
Step 24: trans-Tetradec-2-enoyl-[acp] => Tetradecanoyl-[acp]. Tetradecanoyl-[acp] + NAD+ <=> trans-Tetradec-2-enoyl-[acp] + NADH + H+ (R04966, EC 1.3.1.9). Catalysed by enoyl-[acyl-carrier protein] reductase / trans-2-enoyl-CoA reductase (NAD+): WESB_2159.
Step 25: Tetradecanoyl-[acp] + Malonyl-[acyl-carrier protein] => 3-Oxohexadecanoyl-[acp]. Tetradecanoyl-[acp] + Malonyl-[acyl-carrier protein] <=> 3-Oxohexadecanoyl-[acp] + CO2 + Acyl-carrier protein (R04968, EC 2.3.1.179). Catalysed by 3-oxoacyl-[acyl-carrier-protein] synthase II: WESB_1833.
Step 26: 3-Oxohexadecanoyl-[acp] => (3R)-3-Hydroxypalmitoyl-[acyl-carrier protein]. (3R)-3-Hydroxypalmitoyl-[acyl-carrier protein] + NADP+ <=> 3-Oxohexadecanoyl-[acp] + NADPH + H+ (R04543, EC 1.1.1.100). Catalysed by 3-oxoacyl-[acyl-carrier protein] reductase: WESB_1835.
Step 27: (3R)-3-Hydroxypalmitoyl-[acyl-carrier protein] => trans-Hexadec-2-enoyl-[acp]. (3R)-3-Hydroxypalmitoyl-[acyl-carrier protein] <=> trans-Hexadec-2-enoyl-[acp] + H2O (R04544, EC 4.2.1.59). Catalysed by 3-hydroxyacyl-[acyl-carrier-protein] dehydratase: WESB_2091.
Step 28: trans-Hexadec-2-enoyl-[acp] => Hexadecanoyl-[acp]. Hexadecanoyl-[acp] + NAD+ <=> trans-Hexadec-2-enoyl-[acp] + NADH + H+ (R04969, EC 1.3.1.9). Catalysed by enoyl-[acyl-carrier protein] reductase / trans-2-enoyl-CoA reductase (NAD+): WESB_2159.

Reaction sequence 2 (genes listed for only part of it)
Step 1: Acetyl-CoA => Malonyl-CoA. Reaction R00742. No gene is listed for this step.
Step 2: Malonyl-CoA => Malonyl-[acyl-carrier protein]. Malonyl-CoA + Acyl-carrier protein <=> CoA + Malonyl-[acyl-carrier protein] (R01626, EC 2.3.1.39). Catalysed by [acyl-carrier-protein] S-malonyltransferase: fabD (WESB_0159).
Step 3: From the substrate of step 1: Acetyl-CoA => Acetyl-[acyl-carrier protein]. Reaction R01624. No gene is listed for this step.
Step 4: Acetyl-[acyl-carrier protein] + Malonyl-[acyl-carrier protein] => Acetoacetyl-[acp]. Reaction R04355 (WESB_1833), as in step 1 of reaction sequence 1.
- Alternative to steps 3-4: Acetyl-CoA + Malonyl-[acyl-carrier protein] => Acetoacetyl-[acp]. Acetyl-CoA + Malonyl-[acyl-carrier protein] <=> Acetoacetyl-[acp] + CoA + CO2 (R10707, EC 2.3.1.180). Catalysed by 3-oxoacyl-[acyl-carrier-protein] synthase III: fabH (WESB_0118), fab (WESB_0376), WESB_0838.

Further reactions
- Hexanoyl-CoA => trans-Hex-2-enoyl-CoA. Hexanoyl-CoA + FAD <=> trans-Hex-2-enoyl-CoA + FADH2 (R04751, EC 1.3.8.1). Catalysed by butyryl-CoA dehydrogenase: WESB_2382.
- 3-Oxohexanoyl-CoA <=> Butanoyl-CoA + Acetyl-CoA. Acetyl-CoA + Butanoyl-CoA <=> CoA + 3-Oxohexanoyl-CoA (R01177, EC 2.3.1.9). Catalysed by acetyl-CoA C-acetyltransferase: WESB_0374, WESB_2023.
- Butanoyl-CoA <=> Crotonoyl-CoA. Butanoyl-CoA + FAD <=> FADH2 + Crotonoyl-CoA (R01175, EC 1.3.8.1). Catalysed by butyryl-CoA dehydrogenase: WESB_2382.
- Acetoacetyl-CoA <=> Acetyl-CoA. 2 Acetyl-CoA <=> CoA + Acetoacetyl-CoA (R00238, EC 2.3.1.9). Catalysed by acetyl-CoA C-acetyltransferase: WESB_0374, WESB_2023.
- Hexadecanoic acid => Palmitoyl-CoA. ATP + Hexadecanoic acid + CoA <=> AMP + Palmitoyl-CoA + Diphosphate (R01280, EC 6.2.1.3). Catalysed by long-chain-fatty-acid---CoA ligase: faa1 (WESB_0946), WESB_2210.
- Hexadecanoyl-[acp] => 3-Oxostearoyl-[acp]. Hexadecanoyl-[acp] + Malonyl-[acyl-carrier protein] <=> 3-Oxostearoyl-[acp] + Acyl-carrier protein + CO2 (R07762, EC 2.3.1.179). Catalysed by 3-oxoacyl-[acyl-carrier-protein] synthase II: WESB_1833.
- 3-Oxostearoyl-[acp] => (3R)-3-Hydroxyoctadecanoyl-[acyl-carrier protein]. 3-Oxostearoyl-[acp] + NADPH + H+ <=> (3R)-3-Hydroxyoctadecanoyl-[acyl-carrier protein] + NADP+ (R07763, EC 1.1.1.100). Catalysed by 3-oxoacyl-[acyl-carrier protein] reductase: WESB_1835.
- (3R)-3-Hydroxyoctadecanoyl-[acyl-carrier protein] => (2E)-Octadecenoyl-[acp]. (3R)-3-Hydroxyoctadecanoyl-[acyl-carrier protein] <=> (2E)-Octadecenoyl-[acp] + H2O (R07764, EC 2.3.1.-, 4.2.1.-). Catalysed by 3-hydroxyacyl-[acyl-carrier-protein] dehydratase: WESB_2091.

The pathway described above: Fatty acid metabolism - Brachyspira pilosicoli WesB
KEGG pathway bpw01212
Class: Pathway map

Modules complete in this genome
- beta-Oxidation, acyl-CoA synthesis (M00086)
- Fatty acid biosynthesis, elongation (M00083)

Related pathways
- Citrate cycle (TCA cycle)
